Transport, periplasmatic in Escherichia coli KTE224 (part 3 of 6)
Subsystem of AGORA2 Escherichia coli KTE224, a genome-scale metabolic model of Escherichia coli KTE224, version 2.01. It holds 1142 reactions.

374. cerivastatin-M1-glucuronide diffusion extracellular to periplasm (CVM1GLUCtex)
   cerivastatin-M1-glucuronide [extracellular space] <-> cerivastatin-M1-glucuronide [periplasm]

375. Glucuronate transport in via proton symport cerivastatin-M1-glucuronide, periplasmatic (CVM1GLUCt2pp)
   cerivastatin-M1-glucuronide [periplasm] + proton [periplasm] -> cerivastatin-M1-glucuronide [cytosol] + proton [cytosol]

376. cerivastatin-M23-glucuronide diffusion extracellular to periplasm (CVM23GLUCtex)
   cerivastatin-M23-glucuronide [extracellular space] <-> cerivastatin-M23-glucuronide [periplasm]

377. Glucuronate transport in via proton symport cerivastatin-M23-glucuronide, periplasmatic (CVM23GLUCt2pp)
   cerivastatin-M23-glucuronide [periplasm] + proton [periplasm] -> cerivastatin-M23-glucuronide [cytosol] + proton [cytosol]

378. Cytidine diffusion extracellular to periplasm (CYTDtex)
   Cytidine [extracellular space] <-> Cytidine [periplasm]

379. Cytidine Transport in via Proton Symport, Reversible, periplasmatic (CYTDt2rpp)
   Cytidine [periplasm] + proton [periplasm] <-> Cytidine [cytosol] + proton [cytosol]

380. Clonazepam diffusion extracellular to periplasm (CZPtex)
   Clonazepam [extracellular space] <-> Clonazepam [periplasm]

381. Deaminated Amiodarone Glucuronide (M14) diffusion extracellular to periplasm (DAA_GLCtex)
   Deaminated Amiodarone Glucuronide (M14) [extracellular space] <-> Deaminated Amiodarone Glucuronide (M14) [periplasm]

382. Glucuronate transport in via proton symport Deaminated Amiodarone Glucuronide (M14), periplasmatic (DAA_GLCt2pp)
   Deaminated Amiodarone Glucuronide (M14) [periplasm] + proton [periplasm] -> Deaminated Amiodarone Glucuronide (M14) [cytosol] + proton [cytosol]

383. beta-glucuronidase reaction product export Deaminated Amiodarone (M5), periplasmatic (DAAtepp)
   Deaminated Amiodarone (M5) [cytosol] -> Deaminated Amiodarone (M5) [periplasm]

384. Deaminated Amiodarone (M5) diffusion extracellular to periplasm (DAAtex)
   Deaminated Amiodarone (M5) [extracellular space] <-> Deaminated Amiodarone (M5) [periplasm]

385. 2-deoxyadenosine diffusion extracellular to periplasm (DAD_2tex)
   2-deoxyadenosine [extracellular space] <-> 2-deoxyadenosine [periplasm]

386. deoxyadenosine transport in via proton symport reversible, periplasmatic (DADNt2rpp)
   2-deoxyadenosine [periplasm] + proton [periplasm] <-> 2-deoxyadenosine [cytosol] + proton [cytosol]

387. Diclofenac Acyl Glucuronide diffusion extracellular to periplasm (DCF_GLCtex)
   Diclofenac Acyl Glucuronide [extracellular space] <-> Diclofenac Acyl Glucuronide [periplasm]

388. Glucuronate transport in via proton symport Diclofenac Acyl Glucuronide, periplasmatic (DCF_GLCt2pp)
   Diclofenac Acyl Glucuronide [periplasm] + proton [periplasm] -> Diclofenac Acyl Glucuronide [cytosol] + proton [cytosol]

389. beta-glucuronidase reaction product export Diclofenac, periplasmatic (DCFtepp)
   Diclofenac [cytosol] -> Diclofenac [periplasm]

390. Diclofenac diffusion extracellular to periplasm (DCFtex)
   Diclofenac [extracellular space] <-> Diclofenac [periplasm]

391. deoxycholic acid diffusion extracellular to periplasm (DCHACtex)
   deoxycholic acid [extracellular space] <-> deoxycholic acid [periplasm]

392. Deoxycytidine diffusion extracellular to periplasm (DCYTtex)
   Deoxycytidine [extracellular space] <-> Deoxycytidine [periplasm]

393. deoxycytidine transport in via proton symport reversible, periplasmatic (DCYTt2rpp)
   Deoxycytidine [periplasm] + proton [periplasm] <-> Deoxycytidine [cytosol] + proton [cytosol]

394. Di-N-Desethylamiodarone Glucuronide Conjugate (DDEA_Glc)  diffusion extracellular to periplasm (DDEA_GLCtex)
   Di-N-Desethylamiodarone Glucuronide Conjugate (DDEA_Glc) [extracellular space] <-> Di-N-Desethylamiodarone Glucuronide Conjugate (DDEA_Glc) [periplasm]

395. Glucuronate transport in via proton symport Di-N-Desethylamiodarone Glucuronide Conjugate (DDEA_Glc), periplasmatic (DDEA_GLCt2pp)
   Di-N-Desethylamiodarone Glucuronide Conjugate (DDEA_Glc) [periplasm] + proton [periplasm] -> Di-N-Desethylamiodarone Glucuronide Conjugate (DDEA_Glc) [cytosol] + proton [cytosol]

396. beta-glucuronidase reaction product export Di-N-Desethylamiodarone (DDEA), periplasmatic (DDEAtepp)
   Di-N-Desethylamiodarone (DDEA) [cytosol] -> Di-N-Desethylamiodarone (DDEA) [periplasm]

397. Di-N-Desethylamiodarone (DDEA)  diffusion extracellular to periplasm (DDEAtex)
   Di-N-Desethylamiodarone (DDEA) [extracellular space] <-> Di-N-Desethylamiodarone (DDEA) [periplasm]

398. Desmethylastemozole Glucuronide diffusion extracellular to periplasm (DES_ASTZL_GLCtex)
   Desmethylastemozole Glucuronide [extracellular space] <-> Desmethylastemozole Glucuronide [periplasm]

399. Glucuronate transport in via proton symport Desmethylastemozole Glucuronide, periplasmatic (DES_ASTZL_GLCt2pp)
   Desmethylastemozole Glucuronide [periplasm] + proton [periplasm] -> Desmethylastemozole Glucuronide [cytosol] + proton [cytosol]

400. beta-glucuronidase reaction product export Desmethylastemizole, periplasmatic (DES_ASTZLtepp)
   Desmethylastemizole [cytosol] -> Desmethylastemizole [periplasm]

401. Desmethylastemizole diffusion extracellular to periplasm (DES_ASTZLtex)
   Desmethylastemizole [extracellular space] <-> Desmethylastemizole [periplasm]

402. Gemcitabine diffusion extracellular to periplasm (DFDCYTDtex)
   Gemcitabine [extracellular space] <-> Gemcitabine [periplasm]

403. Cytidine Deaminase (Gemcitabine), periplasmatic (DFDCYTDDepp)
   Gemcitabine + Water + proton -> 2,2-Difluorodeoxyuridine + Ammonium  (periplasm)

404. 2,2-Difluorodeoxyuridine diffusion extracellular to periplasm (DFDURItex)
   2,2-Difluorodeoxyuridine [extracellular space] <-> 2,2-Difluorodeoxyuridine [periplasm]

405. glycochenodeoxycholate diffusion extracellular to periplasm (DGCHOLtex)
   glycochenodeoxycholate [extracellular space] <-> glycochenodeoxycholate [periplasm]

406. Deoxyguanosine diffusion extracellular to periplasm (DGSNtex)
   Deoxyguanosine [extracellular space] <-> Deoxyguanosine [periplasm]

407. deoxyguanosine transport in via proton symport, periplasmatic (DGSNt2pp)
   Deoxyguanosine [periplasm] + proton [periplasm] -> Deoxyguanosine [cytosol] + proton [cytosol]

408. 5,6-Dihydro-5-fluorouracil diffusion extracellular to periplasm (DH5FURAtex)
   5,6-Dihydro-5-fluorouracil [extracellular space] <-> 5,6-Dihydro-5-fluorouracil [periplasm]

409. 5,6-Dihydro 5-Fluoro Uracil Transport via Faciliated Diffusion, periplasmatic (DH5FURAtpp)
   5,6-Dihydro-5-fluorouracil [periplasm] <-> 5,6-Dihydro-5-fluorouracil [cytosol]

410. Digoxin 16-Glucuronide diffusion extracellular to periplasm (DIGOXIN_GLCtex)
   Digoxin 16-Glucuronide [extracellular space] <-> Digoxin 16-Glucuronide [periplasm]

411. Glucuronate transport in via proton symport Digoxin 16-Glucuronide, periplasmatic (DIGOXIN_GLCt2pp)
   Digoxin 16-Glucuronide [periplasm] + proton [periplasm] -> Digoxin 16-Glucuronide [cytosol] + proton [cytosol]

412. beta-glucuronidase reaction product export Digoxin, periplasmatic (DIGOXINtepp)
   Digoxin [cytosol] -> Digoxin [periplasm]

413. Digoxin diffusion extracellular to periplasm (DIGOXINtex)
   Digoxin [extracellular space] <-> Digoxin [periplasm]

414. Deoxyinosine diffusion extracellular to periplasm (DINtex)
   Deoxyinosine [extracellular space] <-> Deoxyinosine [periplasm]

415. deoxyinosine transport in via proton symport, periplasmatic (DINSt2pp)
   Deoxyinosine [periplasm] + proton [periplasm] -> Deoxyinosine [cytosol] + proton [cytosol]

416. Deleobuvir Glucuronide diffusion extracellular to periplasm (DLB_GLCtex)
   Deleobuvir Glucuronide [extracellular space] <-> Deleobuvir Glucuronide [periplasm]

417. Glucuronate transport in via proton symport Deleobuvir Glucuronide, periplasmatic (DLB_GLCt2pp)
   Deleobuvir Glucuronide [periplasm] + proton [periplasm] -> Deleobuvir Glucuronide [cytosol] + proton [cytosol]

418. beta-glucuronidase reaction product export Deleobuvir, periplasmatic (DLBtepp)
   Deleobuvir [cytosol] -> Deleobuvir [periplasm]

419. Deleobuvir diffusion extracellular to periplasm (DLBtex)
   Deleobuvir [extracellular space] <-> Deleobuvir [periplasm]

420. Dimethylamine diffusion extracellular to periplasm (DMAtex)
   Dimethylamine [extracellular space] <-> Dimethylamine [periplasm]

421. Dimethylamine transport via proton symport, reversible, periplasmatic (DMAt2rpp)
   Dimethylamine [periplasm] + proton [periplasm] <-> Dimethylamine [cytosol] + proton [cytosol]

422. Dimethyl sulfoxide diffusion extracellular to periplasm (DMSOtex)
   Dimethyl sulfoxide [extracellular space] <-> Dimethyl sulfoxide [periplasm]

423. Dimethyl sulfide diffusion extracellular to periplasm (DMStex)
   Dimethyl sulfide [extracellular space] <-> Dimethyl sulfide [periplasm]

424. beta-glucuronidase reaction product export 5-O-Desmethyl Donepezil, periplasmatic (DNPZ_5DEStepp)
   5-O-Desmethyl Donepezil [cytosol] -> 5-O-Desmethyl Donepezil [periplasm]

425. 5-O-Desmethyl Donepezil diffusion extracellular to periplasm (DNPZ_5DEStex)
   5-O-Desmethyl Donepezil [extracellular space] <-> 5-O-Desmethyl Donepezil [periplasm]

426. beta-glucuronidase reaction product export 6-O-Desmethyldonepezil, periplasmatic (DNPZ_6DEStepp)
   6-O-Desmethyldonepezil [cytosol] -> 6-O-Desmethyldonepezil [periplasm]

427. 6-O-Desmethyldonepezil diffusion extracellular to periplasm (DNPZ_6DEStex)
   6-O-Desmethyldonepezil [extracellular space] <-> 6-O-Desmethyldonepezil [periplasm]

428. Donepezil Metabolite M11 diffusion extracellular to periplasm (DNPZ_M11tex)
   Donepezil Metabolite M11 [extracellular space] <-> Donepezil Metabolite M11 [periplasm]

429. Glucuronate transport in via proton symport Donepezil Metabolite M11, periplasmatic (DNPZ_M11t2pp)
   Donepezil Metabolite M11 [periplasm] + proton [periplasm] -> Donepezil Metabolite M11 [cytosol] + proton [cytosol]

430. Donepezil Metabolite M12 diffusion extracellular to periplasm (DNPZ_M12tex)
   Donepezil Metabolite M12 [extracellular space] <-> Donepezil Metabolite M12 [periplasm]

431. Glucuronate transport in via proton symport Donepezil Metabolite M12, periplasmatic (DNPZ_M12t2pp)
   Donepezil Metabolite M12 [periplasm] + proton [periplasm] -> Donepezil Metabolite M12 [cytosol] + proton [cytosol]

432. Donepezil Metabolite M13 diffusion extracellular to periplasm (DNPZ_M13tex)
   Donepezil Metabolite M13 [extracellular space] <-> Donepezil Metabolite M13 [periplasm]

433. Glucuronate transport in via proton symport Donepezil Metabolite M13, periplasmatic (DNPZ_M13t2pp)
   Donepezil Metabolite M13 [periplasm] + proton [periplasm] -> Donepezil Metabolite M13 [cytosol] + proton [cytosol]

434. Donepezil Metabolite M14 diffusion extracellular to periplasm (DNPZ_M14tex)
   Donepezil Metabolite M14 [extracellular space] <-> Donepezil Metabolite M14 [periplasm]

435. Glucuronate transport in via proton symport Donepezil Metabolite M14, periplasmatic (DNPZ_M14t2pp)
   Donepezil Metabolite M14 [periplasm] + proton [periplasm] -> Donepezil Metabolite M14 [cytosol] + proton [cytosol]

436. beta-glucuronidase reaction product export Donepezil Metabolite M9, periplasmatic (DNPZ_M9tepp)
   Donepezil Metabolite M9 [cytosol] -> Donepezil Metabolite M9 [periplasm]

437. Donepezil Metabolite M9 diffusion extracellular to periplasm (DNPZ_M9tex)
   Donepezil Metabolite M9 [extracellular space] <-> Donepezil Metabolite M9 [periplasm]

438. Etravarine Dihydroxylated Glucuronide diffusion extracellular to periplasm (DOH_ETR_GLCtex)
   Etravarine Dihydroxylated Glucuronide [extracellular space] <-> Etravarine Dihydroxylated Glucuronide [periplasm]

439. Glucuronate transport in via proton symport Etravarine Dihydroxylated Glucuronide, periplasmatic (DOH_ETR_GLCt2pp)
   Etravarine Dihydroxylated Glucuronide [periplasm] + proton [periplasm] -> Etravarine Dihydroxylated Glucuronide [cytosol] + proton [cytosol]

440. beta-glucuronidase reaction product export Etravarine Dihydroxylated (M4  M5  M6), periplasmatic (DOH_ETRtepp)
   Etravarine Dihydroxylated (M4, M5, M6) [cytosol] -> Etravarine Dihydroxylated (M4, M5, M6) [periplasm]

441. Etravarine Dihydroxylated (M4, M5, M6) diffusion extracellular to periplasm (DOH_ETRtex)
   Etravarine Dihydroxylated (M4, M5, M6) [extracellular space] <-> Etravarine Dihydroxylated (M4, M5, M6) [periplasm]

442. Dihydroxyvoriconazole Glucuronide diffusion extracellular to periplasm (DOH_VCZ_GLCtex)
   Dihydroxyvoriconazole Glucuronide [extracellular space] <-> Dihydroxyvoriconazole Glucuronide [periplasm]

443. Glucuronate transport in via proton symport Dihydroxyvoriconazole Glucuronide, periplasmatic (DOH_VCZ_GLCt2pp)
   Dihydroxyvoriconazole Glucuronide [periplasm] + proton [periplasm] -> Dihydroxyvoriconazole Glucuronide [cytosol] + proton [cytosol]

444. beta-glucuronidase reaction product export Dihydroxyvoriconazole, periplasmatic (DOH_VCZtepp)
   Dihydroxyvoriconazole [cytosol] -> Dihydroxyvoriconazole [periplasm]

445. Dihydroxyvoriconazole diffusion extracellular to periplasm (DOH_VCZtex)
   Dihydroxyvoriconazole [extracellular space] <-> Dihydroxyvoriconazole [periplasm]

446. 2-deoxy-D-ribose diffusion extracellular to periplasm (DRIBtex)
   2-deoxy-D-ribose [extracellular space] <-> 2-deoxy-D-ribose [periplasm]

447. Deoxyribose transport via ABC system, periplasmatic (DRIBabcpp)
   ATP [cytosol] + 2-deoxy-D-ribose [periplasm] + Water [cytosol] -> ADP [cytosol] + 2-deoxy-D-ribose [cytosol] + proton [cytosol] + hydrogenphosphate [cytosol]

448. Deoxyuridine diffusion extracellular to periplasm (DURItex)
   Deoxyuridine [extracellular space] <-> Deoxyuridine [periplasm]

449. deoxyuridine transport in via proton symport, periplasmatic (DURIt2pp)
   Deoxyuridine [periplasm] + proton [periplasm] -> Deoxyuridine [cytosol] + proton [cytosol]

450. Dextrorphan O-Glucuronide diffusion extracellular to periplasm (DXO_GLCtex)
   Dextrorphan O-Glucuronide [extracellular space] <-> Dextrorphan O-Glucuronide [periplasm]

451. Glucuronate transport in via proton symport Dextrorphan O-Glucuronide, periplasmatic (DXO_GLCt2pp)
   Dextrorphan O-Glucuronide [periplasm] + proton [periplasm] -> Dextrorphan O-Glucuronide [cytosol] + proton [cytosol]

452. beta-glucuronidase reaction product export Dextrorphan, periplasmatic (DXOtepp)
   Dextrorphan [cytosol] -> Dextrorphan [periplasm]

453. Dextrorphan diffusion extracellular to periplasm (DXOtex)
   Dextrorphan [extracellular space] <-> Dextrorphan [periplasm]

454. Efavirenz Glucuronide diffusion extracellular to periplasm (EFV_GLCtex)
   Efavirenz Glucuronide [extracellular space] <-> Efavirenz Glucuronide [periplasm]

455. Glucuronate transport in via proton symport Efavirenz Glucuronide, periplasmatic (EFV_GLCt2pp)
   Efavirenz Glucuronide [periplasm] + proton [periplasm] -> Efavirenz Glucuronide [cytosol] + proton [cytosol]

456. beta-glucuronidase reaction product export Efavirenz, periplasmatic (EFVtepp)
   Efavirenz [cytosol] -> Efavirenz [periplasm]

457. Efavirenz diffusion extracellular to periplasm (EFVtex)
   Efavirenz [extracellular space] <-> Efavirenz [periplasm]

458. Eltrombopag Glucuronide (M2) diffusion extracellular to periplasm (ELTR_GLCtex)
   Eltrombopag Glucuronide (M2) [extracellular space] <-> Eltrombopag Glucuronide (M2) [periplasm]

459. Glucuronate transport in via proton symport Eltrombopag Glucuronide (M2), periplasmatic (ELTR_GLCt2pp)
   Eltrombopag Glucuronide (M2) [periplasm] + proton [periplasm] -> Eltrombopag Glucuronide (M2) [cytosol] + proton [cytosol]

460. Eltrombopag M3 (Glucuronide Conjugate) diffusion extracellular to periplasm (ELTR_M3tex)
   Eltrombopag M3 (Glucuronide Conjugate) [extracellular space] <-> Eltrombopag M3 (Glucuronide Conjugate) [periplasm]

461. Glucuronate transport in via proton symport Eltrombopag M3 (Glucuronide Conjugate), periplasmatic (ELTR_M3t2pp)
   Eltrombopag M3 (Glucuronide Conjugate) [periplasm] + proton [periplasm] -> Eltrombopag M3 (Glucuronide Conjugate) [cytosol] + proton [cytosol]

462. Eltrombopag M4 (Glucuronide Conjugate) diffusion extracellular to periplasm (ELTR_M4tex)
   Eltrombopag M4 (Glucuronide Conjugate) [extracellular space] <-> Eltrombopag M4 (Glucuronide Conjugate) [periplasm]

463. Glucuronate transport in via proton symport Eltrombopag M4 (Glucuronide Conjugate), periplasmatic (ELTR_M4t2pp)
   Eltrombopag M4 (Glucuronide Conjugate) [periplasm] + proton [periplasm] -> Eltrombopag M4 (Glucuronide Conjugate) [cytosol] + proton [cytosol]

464. beta-glucuronidase reaction product export Eltrombopag, periplasmatic (ELTRtepp)
   Eltrombopag [cytosol] -> Eltrombopag [periplasm]

465. Eltrombopag diffusion extracellular to periplasm (ELTRtex)
   Eltrombopag [extracellular space] <-> Eltrombopag [periplasm]

466. 17beta-estradiol 3-glucosiduronic acid diffusion extracellular to periplasm (ESTRADIOLGLCtex)
   17beta-estradiol 3-glucosiduronic acid [extracellular space] <-> 17beta-estradiol 3-glucosiduronic acid [periplasm]

467. Glucuronate transport in via proton symport estradiol-17-glucuronide, periplasmatic (ESTRADIOLGLCt2ipp)
   17beta-estradiol 3-glucosiduronic acid [periplasm] + proton [periplasm] -> 17beta-estradiol 3-glucosiduronic acid [cytosol] + proton [cytosol]

468. beta-glucuronidase reaction product export estradiol, periplasmatic (ESTRADIOLtepp)
   Estradiol c [cytosol] -> Estradiol c [periplasm]

469. estradiol diffusion extracellular to periplasm (ESTRADIOLtex)
   Estradiol c [extracellular space] <-> Estradiol c [periplasm]

470. 16-Glucuronide-estriol diffusion extracellular to periplasm (ESTRIOLGLCtex)
   16-Glucuronide-estriol [extracellular space] <-> 16-Glucuronide-estriol [periplasm]

471. Glucuronate transport in via proton symport estriol-16-glucuronide, periplasmatic (ESTRIOLGLCt2pp)
   16-Glucuronide-estriol [periplasm] + proton [periplasm] -> 16-Glucuronide-estriol [cytosol] + proton [cytosol]

472. beta-glucuronidase reaction product export estriol, periplasmatic (ESTRIOLtepp)
   Estriol c [cytosol] -> Estriol c [periplasm]

473. estriol diffusion extracellular to periplasm (ESTRIOLtex)
   Estriol c [extracellular space] <-> Estriol c [periplasm]

474. estrone 3-glucosiduronic acid diffusion extracellular to periplasm (ESTRONEGLCtex)
   estrone 3-glucosiduronic acid [extracellular space] <-> estrone 3-glucosiduronic acid [periplasm]

475. Glucuronate transport in via proton symport Estrone-3-glucuronide, periplasmatic (ESTRONEGLCt2pp)
   estrone 3-glucosiduronic acid [periplasm] + proton [periplasm] -> estrone 3-glucosiduronic acid [cytosol] + proton [cytosol]

476. estrone diffusion extracellular to periplasm (ESTRONEtex)
   Estrone cytosol [extracellular space] <-> Estrone cytosol [periplasm]

477. beta-glucuronidase reaction product export estrone, periplasmatic (ESTRONEtpp)
   Estrone cytosol [cytosol] -> Estrone cytosol [periplasm]

478. etha[c] diffusion extracellular to periplasm (ETHAtex)
   Ethanolamine [extracellular space] <-> Ethanolamine [periplasm]

479. Ethanolamine transport in via proton symport, periplasmatic (ETHAt2pp)
   Ethanolamine [periplasm] + proton [periplasm] -> Ethanolamine [cytosol] + proton [cytosol]

480. ethanesulfonate diffusion extracellular to periplasm (ETHSO3tex)
   ethanesulfonate [extracellular space] <-> ethanesulfonate [periplasm]

481. ethanesulfonate transport via ABC system, periplasmatic (ETHSO3abcpp)
   ATP [cytosol] + ethanesulfonate [periplasm] + Water [cytosol] -> ADP [cytosol] + ethanesulfonate [cytosol] + proton [cytosol] + hydrogenphosphate [cytosol]

482. ethanol diffusion extracellular to periplasm (ETOHtex)
   Ethanol [extracellular space] <-> Ethanol [periplasm]

483. ethanol reversible transport via proton symport, periplasmatic (ETOHt2rpp)
   Ethanol [periplasm] + proton [periplasm] <-> Ethanol [cytosol] + proton [cytosol]

484. Ezetimibe Glucuronide diffusion extracellular to periplasm (EZTMB_GLCtex)
   Ezetimibe Glucuronide [extracellular space] <-> Ezetimibe Glucuronide [periplasm]

485. Glucuronate transport in via proton symport Ezetimibe Glucuronide, periplasmatic (EZTMB_GLCt2pp)
   Ezetimibe Glucuronide [periplasm] + proton [periplasm] -> Ezetimibe Glucuronide [cytosol] + proton [cytosol]

486. beta-glucuronidase reaction product export Ezetimibe, periplasmatic (EZTMBtepp)
   Ezetimibe [cytosol] -> Ezetimibe [periplasm]

487. Ezetimibe diffusion extracellular to periplasm (EZTMBtex)
   Ezetimibe [extracellular space] <-> Ezetimibe [periplasm]

488. formaldehyde diffusion extracellular to periplasm (FALDtex)
   formaldehyde [extracellular space] <-> formaldehyde [periplasm]

489. Free Diffusion, periplasmatic (r1421pp)
   formaldehyde [periplasm] <-> formaldehyde [cytosol]

490. 5-Fluorocytosine diffusion extracellular to periplasm (FCSNtex)
   5-Fluorocytosine [extracellular space] <-> 5-Fluorocytosine [periplasm]

491. 5-fluorocytosine transport via Faciliated Diffusion, periplasmatic (FCSNtpp)
   5-Fluorocytosine [periplasm] <-> 5-Fluorocytosine [cytosol]

492. Fe2+ diffusion extracellular to periplasm (FE2tex)
   Fe2+ [extracellular space] <-> Fe2+ [periplasm]

493. iron (II) transport via ABC system, periplasmatic (FE2abcpp)
   ATP [cytosol] + Fe2+ [periplasm] + Water [cytosol] -> ADP [cytosol] + Fe2+ [cytosol] + proton [cytosol] + hydrogenphosphate [cytosol]

494. Fe3+ diffusion extracellular to periplasm (FE3tex)
   Fe3+ [extracellular space] <-> Fe3+ [periplasm]

495. iron (III) transport via ABC system, periplasmatic (FE3abcpp), EC 3.6.3.30
   ATP [cytosol] + Fe3+ [periplasm] + Water [cytosol] -> ADP [cytosol] + Fe3+ [cytosol] + proton [cytosol] + hydrogenphosphate [cytosol]

496. iron III transport, periplasmatic (FE3t4pp)
   Fe3+ [periplasm] -> Fe3+ [cytosol]

497. Ferrichrome diffusion extracellular to periplasm (FECRMtex)
   Ferrichrome [extracellular space] <-> Ferrichrome [periplasm]

498. Ferrichrome transport via ABC module, periplasmatic (FECRMabcpp), EC 3.6.3.34
   ATP [cytosol] + Ferrichrome [periplasm] + Water [cytosol] -> ADP [cytosol] + Ferrichrome [cytosol] + proton [cytosol] + hydrogenphosphate [cytosol]

499. Folate secretion, periplasmatic (FOLtepp)
   Folate [cytosol] -> Folate [periplasm]

500. Folate diffusion extracellular to periplasm (FOLtex)
   Folate [extracellular space] <-> Folate [periplasm]

501. Formate diffusion extracellular to periplasm (FORtex)
   Formate [extracellular space] <-> Formate [periplasm]

502. formate transport via diffusion, periplasmatic (FORtpp)
   Formate [periplasm] <-> Formate [cytosol]

503. D-Fructuronate diffusion extracellular to periplasm (FRUURtex)
   D-Fructuronate [extracellular space] <-> D-Fructuronate [periplasm]

504. D-fructuronate transport via proton symport, reversible, periplasmatic (FRUURt2rpp)
   D-Fructuronate [periplasm] + proton [periplasm] <-> D-Fructuronate [cytosol] + proton [cytosol]

505. D-Fructose diffusion extracellular to periplasm (FRUtex)
   D-Fructose [extracellular space] <-> D-Fructose [periplasm]

506. D-fructose transport via PEP:Pyr PTS, periplasmatic (FRUptspp)
   D-Fructose [periplasm] + Phosphoenolpyruvate [cytosol] -> D-Fructose 1-phosphate [cytosol] + Pyruvate [cytosol]

507. L-Fucose 1-phosphate diffusion extracellular to periplasm (FUC1P_Ltex)
   L-Fucose 1-phosphate [extracellular space] <-> L-Fucose 1-phosphate [periplasm]

508. Fucose 1-phosphate transport via phosphate antiport, periplasmatic (F1PPtpp)
   L-Fucose 1-phosphate [periplasm] + 2 hydrogenphosphate [cytosol] <-> L-Fucose 1-phosphate [cytosol] + 2 hydrogenphosphate [periplasm]

509. Fumarate diffusion extracellular to periplasm (FUMtex)
   Fumarate [extracellular space] <-> Fumarate [periplasm]

510. Fumarate transport via proton symport (2 H), periplasmatic (FUMt2_2pp)
   Fumarate [periplasm] + 2 proton [periplasm] -> Fumarate [cytosol] + 2 proton [cytosol]

511. Fumarate transport via diffusion, periplasmatic (FUMtpp)
   Fumarate [cytosol] <-> Fumarate [periplasm]

512. fumarate irreversible transport via symport, periplasmatic (FUMt2pp)
   Fumarate [periplasm] + proton [periplasm] -> Fumarate [cytosol] + proton [cytosol]

513. fluvstatin-glucuronide diffusion extracellular to periplasm (FVSGLUCtex)
   fluvstatin-glucuronide [extracellular space] <-> fluvstatin-glucuronide [periplasm]

514. Glucuronate transport in via proton symport fluvstatin-glucuronide, periplasmatic (FVSGLUCt2pp)
   fluvstatin-glucuronide [periplasm] + proton [periplasm] -> fluvstatin-glucuronide [cytosol] + proton [cytosol]

515. des-isopropyl-dihydro-fluvastatin-tetranor-glucuronide diffusion extracellular to periplasm (FVSTETGLUtex)
   des-isopropyl-dihydro-fluvastatin-tetranor-glucuronide [extracellular space] <-> des-isopropyl-dihydro-fluvastatin-tetranor-glucuronide [periplasm]

516. Glucuronate transport in via proton symport des-isopropyl-dihydro-fluvastatin-tetranor-glucuronide, periplasmatic (FVSTETGLUt2pp)
   des-isopropyl-dihydro-fluvastatin-tetranor-glucuronide [periplasm] + proton [periplasm] -> des-isopropyl-dihydro-fluvastatin-tetranor-glucuronide [cytosol] + proton [cytosol]

517. beta-glucuronidase reaction product export des-isopropyl-dihydro-fluvastatin-tetranor, periplasmatic (FVSTETtepp)
   des-isopropyl-dihydro-fluvastatin-tetranor [cytosol] -> des-isopropyl-dihydro-fluvastatin-tetranor [periplasm]

518. des-isopropyl-dihydro-fluvastatin-tetranor diffusion extracellular to periplasm (FVSTETtex)
   des-isopropyl-dihydro-fluvastatin-tetranor [extracellular space] <-> des-isopropyl-dihydro-fluvastatin-tetranor [periplasm]

519. beta-glucuronidase reaction product export fluvastatin, periplasmatic (FVStepp)
   fluvastatin [cytosol] -> fluvastatin [periplasm]

520. fluvastatin diffusion extracellular to periplasm (FVStex)
   fluvastatin [extracellular space] <-> fluvastatin [periplasm]

521. D-Glucose 6-phosphate diffusion extracellular to periplasm (G6Ptex)
   D-Glucose 6-phosphate [extracellular space] <-> D-Glucose 6-phosphate [periplasm]

522. Glucose-6-phosphate transport via phosphate antiport, periplasmatic (G6Pt6_2pp)
   D-Glucose 6-phosphate [periplasm] + 2 hydrogenphosphate [cytosol] -> D-Glucose 6-phosphate [cytosol] + 2 hydrogenphosphate [periplasm]

523. D-Galactonate diffusion extracellular to periplasm (GALCTN_Dtex)
   D-Galactonate [extracellular space] <-> D-Galactonate [periplasm]

524. D-galactonate transport via proton symport, reversible, periplasmatic (GALCTNt2rpp)
   D-Galactonate [periplasm] + proton [periplasm] <-> D-Galactonate [cytosol] + proton [cytosol]

525. D-Galactarate diffusion extracellular to periplasm (GALCT_Dtex)
   D-Galactarate [extracellular space] <-> D-Galactarate [periplasm]

526. galactarate transport in via proton symport, periplasmatic (GALACtpp)
   D-Galactarate [periplasm] + proton [periplasm] <-> D-Galactarate [cytosol] + proton [cytosol]

527. galactitol diffusion extracellular to periplasm (GALTtex)
   galactitol [extracellular space] <-> galactitol [periplasm]

528. Galactitol transport via PEP:Pyr PTS, periplasmatic (GALTptspp)
   galactitol [periplasm] + Phosphoenolpyruvate [cytosol] -> Galactitol 1-phosphate [cytosol] + Pyruvate [cytosol]

529. galacturonate transport in via proton symport, periplasmatic (GALURt2rpp)
   D-Galacturonate [cytosol] + proton [cytosol] <-> D-Galacturonate [periplasm] + proton [periplasm]

530. D-Galacturonate diffusion extracellular to periplasm (GALURtex)
   D-Galacturonate [extracellular space] <-> D-Galacturonate [periplasm]

531. D-Galactose diffusion extracellular to periplasm (GALtex)
   D-Galactose [extracellular space] <-> D-Galactose [periplasm]

532. D-galactose transport via ABC system, periplasmatic (GALabcpp), EC 3.6.3.17
   ATP [cytosol] + D-Galactose [periplasm] + Water [cytosol] -> ADP [cytosol] + D-Galactose [cytosol] + proton [cytosol] + hydrogenphosphate [cytosol]

533. Galactose Transport (Uniport), periplasmatic (GALt1rpp)
   D-Galactose [periplasm] <-> D-Galactose [cytosol]

534. D-Galactose Transport via Proton Symport, periplasmatic (GALt2_2ipp)
   D-Galactose [periplasm] + 2 proton [periplasm] -> D-Galactose [cytosol] + 2 proton [cytosol]

535. D-Glucosamine diffusion extracellular to periplasm (GAMtex)
   D-Glucosamine [extracellular space] <-> D-Glucosamine [periplasm]

536. D-glucosamine transport via PEP:Pyr PTS, periplasmatic (GAMptspp)
   D-Glucosamine [periplasm] + Phosphoenolpyruvate [cytosol] -> D-Glucosamine 6-phosphate [cytosol] + Pyruvate [cytosol]

537. gamma-butyrobetaine transport, periplasmatic (GBBTNtpp)
   gamma-butyrobetaine [cytosol] -> gamma-butyrobetaine [periplasm]

538. Glycocholate diffusion extracellular to periplasm (GCHOLAtex)
   glycocholate [extracellular space] <-> glycocholate [periplasm]

539. glucuronide-conjugate of 3-methoxy-acetaminophen diffusion extracellular to periplasm (GLC3MEACPtex)
   glucuronide-conjugate of 3-methoxy-acetaminophen [extracellular space] <-> glucuronide-conjugate of 3-methoxy-acetaminophen [periplasm]

540. Glucuronate transport in via proton symport glucuronide-conjugate of 3-methoxy-acetaminophen, periplasmatic (GLC3MEACPt2pp)
   glucuronide-conjugate of 3-methoxy-acetaminophen [periplasm] + proton [periplasm] -> glucuronide-conjugate of 3-methoxy-acetaminophen [cytosol] + proton [cytosol]

541. D-gluconate diffusion extracellular to periplasm (GLCNtex)
   D-gluconate [extracellular space] <-> D-gluconate [periplasm]

542. D-gluconate transport via proton symport, reversible, periplasmatic (GLCNt2rpp)
   D-gluconate [periplasm] + proton [periplasm] <-> D-gluconate [cytosol] + proton [cytosol]

543. D-glucarate(2-) diffusion extracellular to periplasm (GLCRtex)
   D-glucarate(2-) [extracellular space] <-> D-glucarate(2-) [periplasm]

544. glucarate transport in via proton symport, periplasmatic (GLCRt2pp)
   D-glucarate(2-) [periplasm] + proton [periplasm] <-> D-glucarate(2-) [cytosol] + proton [cytosol]

545. D-glucuronate diffusion extracellular to periplasm (GLCURtex)
   D-glucuronate [extracellular space] <-> D-glucuronate [periplasm]

546. glucuronate transport in via proton symport, periplasmatic (GLCURt2rpp)
   D-glucuronate [periplasm] + proton [periplasm] <-> D-glucuronate [cytosol] + proton [cytosol]

547. D-glucose diffusion extracellular to periplasm (GLC_Dtex)
   D-glucose [extracellular space] <-> D-glucose [periplasm]

548. D-glucose transport via ABC system, periplasmatic (GLCabcpp), EC 3.6.3.17
   ATP [cytosol] + D-glucose [periplasm] + Water [cytosol] -> ADP [cytosol] + D-glucose [cytosol] + proton [cytosol] + hydrogenphosphate [cytosol]

549. D-glucose transport via PEP:Pyr PTS, periplasmatic (GLCptspp)
   D-glucose [periplasm] + Phosphoenolpyruvate [cytosol] -> D-Glucose 6-phosphate [cytosol] + Pyruvate [cytosol]

550. D-glucose transport in via proton symport, periplasmatic (GLCt2pp)
   D-glucose [periplasm] + proton [periplasm] -> D-glucose [cytosol] + proton [cytosol]

551. L-glutamine diffusion extracellular to periplasm (GLN_Ltex)
   L-glutamine [extracellular space] <-> L-glutamine [periplasm]

552. L-glutamine transport via ABC system, periplasmatic (GLNabcpp), EC 3.6.3.21
   ATP [cytosol] + L-glutamine [periplasm] + Water [cytosol] -> ADP [cytosol] + L-glutamine [cytosol] + proton [cytosol] + hydrogenphosphate [cytosol]

553. L-glutamine reversible transport via proton symport, periplasmatic (GLNt2rpp)
   L-glutamine [periplasm] + proton [periplasm] <-> L-glutamine [cytosol] + proton [cytosol]

554. Galantamine Glucuronide diffusion extracellular to periplasm (GLTMN_GLCtex)
   Galantamine Glucuronide [extracellular space] <-> Galantamine Glucuronide [periplasm]

555. Glucuronate transport in via proton symport Galantamine Glucuronide, periplasmatic (GLTMN_GLCt2pp)
   Galantamine Glucuronide [periplasm] + proton [periplasm] -> Galantamine Glucuronide [cytosol] + proton [cytosol]

556. beta-glucuronidase reaction product export Galantamine, periplasmatic (GLTMNtepp)
   Galantamine [cytosol] -> Galantamine [periplasm]

557. Galantamine diffusion extracellular to periplasm (GLTMNtex)
   Galantamine [extracellular space] <-> Galantamine [periplasm]

558. L-glutamate diffusion extracellular to periplasm (GLU_Ltex)
   L-glutamate [extracellular space] <-> L-glutamate [periplasm]

559. L-glutamate transport via ABC system, periplasmatic (GLUabcpp), EC 3.6.3.21
   ATP [cytosol] + L-glutamate [periplasm] + Water [cytosol] -> ADP [cytosol] + L-glutamate [cytosol] + proton [cytosol] + hydrogenphosphate [cytosol]

560. L-glutamate transport in via proton symport, periplasmatic (GLUt2pp)
   L-glutamate [periplasm] + proton [periplasm] -> L-glutamate [cytosol] + proton [cytosol]

561. Major Facilitator (Mfs) Tcdb:2.A.18.6.3, periplasmatic (r1144pp)
   L-glutamate [periplasm] + Sodium [periplasm] -> L-glutamate [cytosol] + Sodium [cytosol]

562. Glycyl-L-asparagine diffusion extracellular to periplasm (GLYASNtex)
   Glycyl-L-asparagine [extracellular space] <-> Glycyl-L-asparagine [periplasm]

563. Glycyl-L-asparagine transport via ABC system, periplasmatic (GLYASNabcpp)
   ATP [cytosol] + Glycyl-L-asparagine [periplasm] + Water [cytosol] -> ADP [cytosol] + Glycyl-L-asparagine [cytosol] + proton [cytosol] + hydrogenphosphate [cytosol]

564. Glycyl-L-aspartate diffusion extracellular to periplasm (GLYASPtex)
   Glycyl-L-aspartate [extracellular space] <-> Glycyl-L-aspartate [periplasm]

565. Glycyl-L-aspartate transport via ABC system, periplasmatic (GLYASPabcpp)
   ATP [cytosol] + Glycyl-L-aspartate [periplasm] + Water [cytosol] -> ADP [cytosol] + Glycyl-L-aspartate [cytosol] + proton [cytosol] + hydrogenphosphate [cytosol]

566. glycine betaine diffusion extracellular to periplasm (GLYBtex)
   glycine betaine [extracellular space] <-> glycine betaine [periplasm]

567. Glycine betaine transport via ABC system, periplasmatic (GLYBabcpp)
   ATP [cytosol] + glycine betaine [periplasm] + Water [cytosol] -> ADP [cytosol] + glycine betaine [cytosol] + proton [cytosol] + hydrogenphosphate [cytosol]

568. Glycine betaine transport via proton symport, reversible, periplasmatic (GLYBt2rpp)
   glycine betaine [periplasm] + proton [periplasm] <-> glycine betaine [cytosol] + proton [cytosol]

569. Glycerol 3-phosphate diffusion extracellular to periplasm (GLYC3Ptex)
   Glycerol 3-phosphate [extracellular space] <-> Glycerol 3-phosphate [periplasm]